AGORA 1.03 Clostridium methoxybenzovorans SR3: Butanoate metabolism
Organism: Clostridium methoxybenzovorans SR3
6 reactions and 9 genes.

- 4-Hydroxybutanoate + Acetyl-CoA <=> 4-Hydroxybutyryl-CoA + acetate in the cytosol. acetyl-CoA: 4-hydroxybutanoate CoA transferase, encoded by g.209093.CDS.863 or g.209093.CDS.128.
- 4-Hydroxybutyryl-CoA <=> 3-Butenoyl-CoA + H2O in the cytosol. 3-hydroxybutyryl-CoA dehydratase, encoded by g.209093.CDS.893.
- 3-Butenoyl-CoA <=> crotonoyl-CoA(4-) in the cytosol. Vinylacetyl-CoA delta3-delta2-isomerase, encoded by g.209093.CDS.893.
- crotonoyl-CoA(4-) + H+ + NADH <=> Butanoyl-CoA + NAD+ in the cytosol. acyl-CoA dehydrogenase (butanoyl-CoA) (EC 1.3.1.44, 1.3.1.9, 1.3.99.2), encoded by g.209093.CDS.168 or g.209093.CDS.1061 or g.209093.CDS.1265 or g.209093.CDS.90.
- (R)-Acetoin + NAD+ => Diacetyl + H+ + NADH in the cytosol. acetoin dehydrogenase (EC 1.1.1.303), encoded by g.209093.CDS.6390.
- Acetoacetyl-CoA + H+ + NADPH => (S)-3-hydroxybutanoyl-CoA(4-) + NADP+ in the cytosol. acetoacetyl-CoA reductase reversible, encoded by g.209093.CDS.86 or g.209093.CDS.86.